Cysteine Metabolism in an organism or community that the file does not name
Subsystem of target_model_Cluster06_t1pks (kaist-sbml/gem), a genome-scale metabolic model of an organism or community that the file does not name. It holds 11 reactions and 24 genes.

- H2O + Cys-Gly => Glycine + L-Cysteine in the cytoplasm. alanyl aminopeptidase (cys-gly) (EC 3.4.11.1, 3.4.11.2, 3.4.11.23), encoded by SAP1_RS27910 or SAP1_RS19560 or SAP1_RS32060 or SAP1_RS27990 or SAP1_RS27910 or SAP1_RS19560 or SAP1_RS32060 or SAP1_RS27990.
- H2O + L-Cysteine => Pyruvate + Ammonium + Hydrogen sulfide in the cytoplasm. Cysteine Desulfhydrase (EC 4.4.1.1, 4.4.1.28, 4.4.1.8), encoded by SCO0435 or SCO0731 or SAP1_RS22170 or SAP1_RS17170.
- Hydrogen sulfide + O-Acetyl-L-serine => H+ + Acetate + L-Cysteine in the cytoplasm. cysteine synthase (EC 2.5.1.47, 2.5.1.65), encoded by SCO0992 or SAP1_RS07670.
- L-Homocysteine + L-Serine => H2O + L-Cystathionine in the cytoplasm. cystathionine beta-synthase (EC 4.2.1.22), encoded by SAP1_RS18200 or SAP1_RS18895 or SAP1_RS26715 or SAP1_RS29055.
- H2O + L-Cystathionine => L-Cysteine + 2-Oxobutanoate + Ammonium in the cytoplasm. cystathionine g-lyase (EC 4.4.1.1), encoded by SAP1_RS22170 or SAP1_RS17170.
- H2O + Sulfate + GTP + ATP => GDP + Adenosine 5'-phosphosulfate + Diphosphate + Phosphate in the cytoplasm. Sulfate adenyltransferase (EC 2.7.7.4), encoded by SAP1_RS12140 and SAP1_RS11230 and SAP1_RS12135.
- ATP + Adenosine 5'-phosphosulfate => 3'-Phosphoadenylyl sulfate + ADP + H+ in the cytoplasm. adenylyl-sulfate kinase (EC 2.7.1.25), encoded by SAP1_RS11225 or SAP1_RS12130.
- 3'-Phosphoadenylyl sulfate + Reduced thioredoxin => Sulfite + 2 H+ + Oxidized thioredoxin + Adenosine 3',5'-bisphosphate in the cytoplasm. phosphoadenylyl-sulfate reductase (thioredoxin) (EC 1.8.4.8), encoded by (SAP1_RS37830 and SAP1_RS11220) or SAP1_RS22335 or SAP1_RS14660 or SAP1_RS22335 or SAP1_RS14660.
- H2O + Adenosine 3',5'-bisphosphate => AMP + Phosphate in the cytoplasm. 3',5'-bisphosphate nucleotidase (EC 3.1.3.7, 3.1.3.97), no gene assigned.
- 3 Nicotinamide adenine dinucleotide phosphate - reduced + Sulfite + 5 H+ => 3 H2O + Hydrogen sulfide + 3 Nicotinamide adenine dinucleotide phosphate in the cytoplasm. sulfite reductase (NADPH2), encoded by SAP1_RS11210.
- 3'-Phosphoadenylyl sulfate + 2 mycothiol (reduced) => mycothiol (oxidized - dimer) + Adenosine 3',5'-bisphosphate + 2 H+ + Sulfite in the cytoplasm. phosphoadenylyl-sulfate reductase (mycothiol), encoded by SAP1_RS11220.

Genes: SAP1_RS11225, SAP1_RS12130, SAP1_RS27910, SAP1_RS19560, SAP1_RS32060, SAP1_RS27990, SCO0435, SCO0731, SAP1_RS22170, SAP1_RS17170, SCO0992, SAP1_RS07670, SAP1_RS18200, SAP1_RS18895, SAP1_RS26715, SAP1_RS29055, SAP1_RS37830, SAP1_RS11220, SAP1_RS22335, SAP1_RS14660, SAP1_RS12140, SAP1_RS11230, SAP1_RS12135, SAP1_RS11210